Cardiolipin Biosynthesis CL(a-13:0/i-20:0/i-21:0/i-16:0) (SMP0048112, PW049018)

Organism: Homo sapiens
Category: Disease

Description
Cardiolipin (CL) is an important component of the inner mitochondrial membrane where it constitutes about 20% of the total lipid composition. It is essential for the optimal function of numerous enzymes that are involved in mitochondrial energy metabolism. (Wikipedia) Cardiolipin biosynthesis occurs mainly in the mitochondria, but there also exists an alternative synthesis route for CDP-diacylglycerol that takes place in the endoplasmic reticulum. This second route may supplement this pathway. All membrane-localized enzymes are coloured dark green in the image. First, dihydroxyacetone phosphate (or glycerone phosphate) from glycolysis is used by the cytosolic enzyme glycerol-3-phosphate dehydrogenase [NAD(+)] to synthesize sn-glycerol 3-phosphate. Second, the mitochondrial outer membrane enzyme glycerol-3-phosphate acyltransferase esterifies an acyl-group to the sn-1 position of sn-glycerol 3-phosphate to form 1-acyl-sn-glycerol 3-phosphate (lysophosphatidic acid or LPA). Third, the enzyme 1-acyl-sn-glycerol-3-phosphate acyltransferase converts LPA into phosphatidic acid (PA or 1,2-diacyl-sn-glycerol 3-phosphate) by esterifying an acyl-group to the sn-2 position of the glycerol backbone. PA is then transferred to the inner mitochondrial membrane to continue cardiolipin synthesis. Fourth, magnesium-dependent phosphatidate cytidylyltransferase catalyzes the conversion of PA into CDP-diacylglycerol. Fifth, CDP-diacylglycerol--glycerol-3-phosphate 3-phosphatidyltransferase synthesizes phosphatidylglycerophosphate (PGP). Sixth, phosphatidylglycerophosphatase and protein-tyrosine phosphatase dephosphorylates PGP to form phosphatidylglycerol (PG). Last, cardiolipin synthase catalyzes the synthesis of cardiolipin by transferring a phosphatidyl group from a second CDP-diacylglycerol to PG. It requires a divalent metal cation cofactor. Newly synthesized cardiolipins undergo remodeling, a process carried out by the enzyme tafazzin. A mutated tafazzin gene disrupts this post-synthetic remodeling and causes Barth syndrome (BTHS), an X-linked human disease (PMID: 16973164). BTHS patients seem to lack acyl specificity and consequently, many potential cardiolipin species can exist (PMID: 16226238).

Proteins
Phosphatidate cytidylyltransferase 2 (CDS2, O95674); Cardiolipin synthase (CRLS1, Q9UJA2); CDP-diacylglycerol--glycerol-3-phosphate 3-phosphatidyltransferase, mitochondrial (PGS1, Q32NB8); Glycerol-3-phosphate acyltransferase 1, mitochondrial (GPAM, Q9HCL2); Glycerol-3-phosphate dehydrogenase [NAD(+)], cytoplasmic (GPD1, P21695); Phosphatidylglycerophosphatase and protein-tyrosine phosphatase 1 (PTPMT1, Q8WUK0); 1-acyl-sn-glycerol-3-phosphate acyltransferase epsilon (AGPAT5, Q9NUQ2)

Metabolites
Anteisotridecanoyl-CoA; CDP-DG(a-13:0/i-20:0); CDP-DG(i-21:0/i-16:0); CL(a-13:0/i-20:0/i-21:0/i-16:0); Coenzyme A; Cytidine monophosphate; Cytidine triphosphate; Dihydroxyacetone phosphate; Glycerol 3-phosphate; Hydrogen Ion; Isoeicosanoyl-CoA; LPA(a-13:0/0:0); NAD; NADH; PA(a-13:0/i-20:0); PG(a-13:0/i-20:0); PGP(a-13:0/i-20:0); Phosphate; Pyrophosphate; Water

Reactions and transport
1. NADH + Dihydroxyacetone phosphate + Hydrogen Ion => NAD + Glycerol 3-phosphate; enzyme: Glycerol-3-phosphate dehydrogenase [NAD(+)], cytoplasmic (GPD1)
2. Anteisotridecanoyl-CoA + Glycerol 3-phosphate => Coenzyme A + LPA(a-13:0/0:0); enzyme: Glycerol-3-phosphate acyltransferase 1, mitochondrial (GPAM)
3. LPA(a-13:0/0:0) + Isoeicosanoyl-CoA => Coenzyme A + PA(a-13:0/i-20:0); enzyme: 1-acyl-sn-glycerol-3-phosphate acyltransferase epsilon (AGPAT5)
4. Cytidine triphosphate + PA(a-13:0/i-20:0) => CDP-DG(a-13:0/i-20:0) + Pyrophosphate; enzyme: Phosphatidate cytidylyltransferase 2 (CDS2); EC 2.7.7.41
5. CDP-DG(a-13:0/i-20:0) + Glycerol 3-phosphate => Cytidine monophosphate + PGP(a-13:0/i-20:0); enzyme: CDP-diacylglycerol--glycerol-3-phosphate 3-phosphatidyltransferase, mitochondrial (PGS1); EC 2.7.8.5
6. Water + PGP(a-13:0/i-20:0) => PG(a-13:0/i-20:0) + Phosphate; enzyme: Phosphatidylglycerophosphatase and protein-tyrosine phosphatase 1 (PTPMT1)
7. PG(a-13:0/i-20:0) + CDP-DG(i-21:0/i-16:0) => Cytidine monophosphate + CL(a-13:0/i-20:0/i-21:0/i-16:0); enzyme: Cardiolipin synthase (CRLS1)

Linked pathways
Glycolysis via Dihydroxyacetone phosphate

References
PMID 16678169, PMID 21173190, PMID 22409430, PMID 18238778, PMID 16460752, PMID 24549054, PMID 7772607, PMID 14702039, PMID 17974005